One subsystem of AGORA2 Salmonella enterica subsp enterica serovar Enteritidis str CDC 2010K 1594, a genome-scale metabolic model of Salmonella enterica subsp enterica serovar Enteritidis str CDC 2010K 1594, version 2.01: 8 reactions and 12 genes.

1. (5-Glutamyl)-peptide:amino-acid 5-glutamyltransferase, EC 2.3.2.2
   L-3-Cyanoalanine + L-glutamate + proton <=> gamma-Glutamyl-beta-cyanoalanine + Water  (cytosol)
   Genes: SEEE1594_RS30090

2. (5-Glutamyl)-peptide:amino-acid 5-glutamyltransferase, EC 2.3.2.2
   L-3-Cyanoalanine + L-glutamate + 2 proton => gamma-Glutamyl-3-aminopropiononitrile + Carbon dioxide + Water  (cytosol)
   Genes: SEEE1594_RS30090

3. Alanyl Aminopeptidase (Cys-Gly), EC 3.4.11.1, 3.4.11.2, 3.4.11.23, 3.4.13.-, 3.4.13.18
   L-cysteinylglycine + Water => L-cysteine + Glycine  (cytosol)
   Genes: SEEE1594_RS27080 or SEEE1594_RS36430 or SEEE1594_RS35320 or SEEE1594_RS28990 or SEEE1594_RS35950 or SEEE1594_RS42085 or (SEEE1594_RS44265 or SEEE1594_RS35950)

4. Gamma-Glutamylcysteine Synthetase, EC 6.3.2.2
   ATP + L-cysteine + L-glutamate => ADP + gamma-L-Glutamyl-L-cysteine + proton + hydrogenphosphate  (cytosol)
   Genes: SEEE1594_RS33475

5. Glutathione Synthetase, EC 6.3.2.3
   ATP + gamma-L-Glutamyl-L-cysteine + Glycine => ADP + Reduced glutathione + proton + hydrogenphosphate  (cytosol)
   Genes: SEEE1594_RS32080

6. Glutathione Peroxidase, EC 1.11.1.9
   2 Reduced glutathione + Hydrogen peroxide => Oxidized glutathione + 2 Water  (cytosol)
   Genes: SEEE1594_RS39840

7. glutathione disulfide reductase, EC 1.8.1.7
   2 Reduced glutathione + Nicotinamide adenine dinucleotide phosphate <=> Oxidized glutathione + proton + Nicotinamide adenine dinucleotide phosphate - reduced  (cytosol)
   Genes: SEEE1594_RS30315

8. Gamma-glutamyltransferase, EC 2.3.2.2
   L-cysteinylglycine + L-glutamate => Reduced glutathione + Water  (cytosol)
   Genes: SEEE1594_RS30090

Genes: SEEE1594_RS30090, SEEE1594_RS27080, SEEE1594_RS36430, SEEE1594_RS35320, SEEE1594_RS28990, SEEE1594_RS35950, SEEE1594_RS42085, SEEE1594_RS44265, SEEE1594_RS33475, SEEE1594_RS39840, SEEE1594_RS30315, SEEE1594_RS32080

Subsystem: Glutathione metabolism